One subsystem of AGORA2 Salmonella enterica subsp enterica serovar Agona str SH10GFN094, a genome-scale metabolic model of Salmonella enterica subsp enterica serovar Agona str SH10GFN094, version 2.01: 20 reactions and 30 genes.

- N-acetylneuraminate => N-acetyl-D-mannosamine + Pyruvate in the cytosol. N-Acetylneuraminate lyase (EC 4.1.3.3), encoded by (F515_RS45445 or WP_001029668.1) or (F515_RS45445 or WP_001029668.1). Rhea 23299; KEGG R01811; MetaNetX MNXR95296.
- N-acetyl-D-mannosamine + ATP => N-acetyl-D-mannosamine 6-phosphate(2-) + ADP + H+ in the cytosol. N-Acetyl-D-Mannosamine Kinase (EC 2.7.1.60), encoded by F515_RS45460 or WP_000208983.1. Rhea 25256; KEGG R02705; MetaNetX MNXR95805.
- N-acetyl-D-mannosamine 6-phosphate(2-) <=> N-acetyl-D-glucosamine 6-phosphate(2-) in the cytosol. N-acetylmannosamine 6-phosphate epimerase (EC 5.1.3.9), encoded by WP_000054439.1 or F515_RS45455. MetaNetX MNXR81674.
- N-acetyl-D-glucosamine 6-phosphate(2-) <=> N-Acetyl-D-glucosamine 1-phosphate in the cytosol. Phosphoacetylglucosamine Mutase (EC 5.4.2.3), encoded by WP_000816454.1 or F515_RS30865. MetaNetX MNXR95250.
- N-Acetyl-D-glucosamine 1-phosphate + H+ + UTP => Diphosphate + UDP-N-acetyl-alpha-D-glucosamine(2-) in the cytosol. UDP-N-Acetylglucosamine Diphosphorylase (EC 2.7.7.23), encoded by 1262654.4.4686_5_4.peg. MetaNetX MNXR105033.
- UDP-N-acetyl-alpha-D-glucosamine(2-) <=> UDP-N-acetyl-D-mannosamine in the cytosol. UDP-N-acetylglucosamine 2-epimerase (EC 5.1.3.14), encoded by WP_000866676.1 or F515_RS28940. MetaNetX MNXR55976.
- H2O + 2 NAD+ + UDP-N-acetyl-D-mannosamine => 3 H+ + 2 NADH + UDP-N-acetyl-D-mannosaminouronate in the cytosol. UDP-N-acetyl-D-mannosamine oxidoreductase (EC 1.1.1.336), encoded by F515_RS28935 or WP_000011233.1. MetaNetX MNXR55975.
- H2O + UDP-N-acetyl-alpha-D-glucosamine(2-) <=> N-acetyl-D-mannosamine + H+ + UDP in the cytosol. UDP-N-acetyl-D-glucosamine 2-epimerase (Hydrolysis) (EC 3.2.1.183, 5.1.3.14, 5.1.3.7), encoded by F515_RS28940 or WP_000866676.1. KEGG R00414; MetaNetX MNXR105025.
- N-acetyl-D-mannosamine + phosphate <=> N-acetyl-D-mannosamine 6-phosphate(2-) + H2O in the cytosol. N-Acetyl-D-mannosamine 6-phosphate hydrolase, encoded by WP_000830109.1.
- UDP-N-acetyl-alpha-D-glucosamine(2-) <=> UDP-N-acetyl-D-galactosamine(2-) in the cytosol. UDP-N-Acetylglucosamine 4-Epimerase (EC 5.1.3.7), encoded by F515_RS27775 or (WP_001265467.1 or F515_RS27775 or F515_RS26955). MetaNetX MNXR55978.
- (R)-3-Hydroxytetradecanoyl-[acyl-carrier protein] + UDP-N-acetyl-alpha-D-glucosamine(2-) <=> acyl carrier protein + UDP-3-O-(3-hydroxytetradecanoyl)-N-acetylglucosamine in the cytosol. UDP-N-acetylglucosamine acyltransferase (EC 2.3.1.129), encoded by WP_000565950.1 or F515_RS31395. MetaNetX MNXR38095.
- Phosphoenolpyruvate + UDP-N-acetyl-alpha-D-glucosamine(2-) <=> phosphate + UDP-N-acetyl-3-O-(1-carboxyvinyl)-D-glucosamine in the cytosol. UDP-N-acetylglucosamine 1-carboxyvinyltransferase (EC 2.5.1.7), encoded by WP_000357288.1 or F515_RS45605. MetaNetX MNXR55980.
- N-acetyl-D-glucosamine 6-phosphate(2-) + H2O => Acetate + D-Glucosamine 6-phosphate in the cytosol. N-Acetylglucosamine-6-Phosphate Deacetylase (EC 3.5.1.25), encoded by F515_RS37305 or WP_000271186.1. Rhea 22939; KEGG R02059; MetaNetX MNXR95528.
- D-Glucosamine 6-phosphate + H2O => D-Fructose 6-phosphate + Ammonium in the cytosol. Glucosamine-6-Phosphate Deaminase (EC 3.5.99.6), encoded by WP_001237059.1 or F515_RS37300. Rhea 12175; KEGG R00765; MetaNetX MNXR99905.
- D-Fructose 6-phosphate + L-glutamine => D-Glucosamine 6-phosphate + L-glutamate in the cytosol. Glutamine-Fructose-6-Phosphate Transaminase (EC 2.6.1.16), encoded by 1262654.4.4687.peg. MetaNetX MNXR100107.
- N,N-diacetylchitobiose + H2O <=> 2 N-acetyl-D-glucosamine in the cytosol. Hexosaminidase (EC 3.2.1.52), encoded by WP_000529340.1. MetaNetX MNXR5635.
- N-acetyl-D-glucosamine + ATP => N-acetyl-D-glucosamine 6-phosphate(2-) + ADP + H+ in the cytosol. N-Acetylglucosamine Kinase (EC 2.7.1.59), no gene assigned. Rhea 17420; KEGG R01201; MetaNetX MNXR95249.
- CDPglucose => CDP-4-dehydro-6-deoxy-D-glucose + H2O in the cytosol. CDPglucose 4,6-hydro-lyase (EC 4.2.1.45), encoded by F515_RS26965 or (WP_001115217.1 or F515_RS27845). MetaNetX MNXR15051.
- UDP-glucosamine <=> UDP-galactosamine in the cytosol. UDPglucosamine 4-epimerase, encoded by WP_001265467.1 or F515_RS27775 or F515_RS26955.
- ATP + D-Glucosamine => ADP + D-Glucosamine 6-phosphate + H+ in the cytosol. Hexokinase (D-Glucosamine:ATP) (EC 2.7.1.1, 2.7.1.8), no gene assigned. Rhea 10951; KEGG R01961; MetaNetX MNXR100613.

Subsystem: Aminosugar metabolism